Vitamin B12 metabolism in Staphylococcus aureus M1199
Subsystem of AGORA2 Staphylococcus aureus M1199, a genome-scale metabolic model of Staphylococcus aureus M1199, version 2.01. It holds 11 reactions and 3 genes.

reaction | equation | compartment | EC | gene rule | PMID
Cobinamide adenyltransferase | ATP + Cobinamide + H+ ⇌ Adenosyl cobinamide + triphosphate(5-) | cytosol | 2.5.1.17 | - | -
Adenosyl cobinamide kinase | Adenosyl cobinamide + ATP → Adenosyl cobinamide phosphate + ADP + H+ | cytosol | 2.7.1.156 | - | -
Adenosyl cobinamide phosphate guanyltransferase | Adenosyl cobinamide phosphate + GTP + H+ → Adenosine-GDP-cobinamide + Diphosphate | cytosol | 2.7.1.156 | - | -
Adenosylcobalamin 5-phosphate synthase | Adenosine-GDP-cobinamide + N1-(alpha-D-ribosyl)-5,6-dimethylbenzimidazole → Adenosylcobalamin + GMP + H+ | cytosol | 3.1.3.73 | - | -
cob(I)alamin adenosyltransferase | ATP + Cob(I)alamin + H+ ⇌ Adenosylcobalamin + triphosphate(5-) | cytosol | 2.5.1.17 | - | -
Oxygen Independent coproporphyrinogen-III oxidase | 2 S-Adenosyl-L-methionine + Coproporphyrinogen III → 2 CO2 + 2 5-Deoxyadenosine + 2 L-methionine + Protoporphyrinogen IX | cytosol | 1.3.99.22 | - | -
alpha-ribazole 5-phosphate phosphatase | N1-(5-Phospho-alpha-D-ribosyl)-5,6-dimethylbenzimidazole + H2O → phosphate + N1-(alpha-D-ribosyl)-5,6-dimethylbenzimidazole | cytosol | 3.1.3.- | - | -
S adenosyl L methionine uroporphyrinogen III C methyltransferase | S-Adenosyl-L-methionine + Uroporphyrinogen III ⇌ S-Adenosyl-L-homocysteine + H+ + Precorrin 1 | cytosol | - | U75_RS08180 | -
S adenosyl L methionine precorrin 1 C methyltransferase | S-Adenosyl-L-methionine + Precorrin 1 ⇌ S-Adenosyl-L-homocysteine + dihydrosirohydrochlorin | cytosol | - | U75_RS08180 | -
sirohydrochlorin dehydrogenase (NAD) | dihydrosirohydrochlorin + NAD+ → H+ + NADH + sirohydrochlorin | cytosol | 1.3.1.76, 2.1.1.107 | 1158475.3.782_2.peg or 1158475.3.997_1.peg | -
sirohydrochlorin ferrochelatase | Fe2+ + sirohydrochlorin → 3 H+ + Siroheme | cytosol | 2.1.1.107, 1.3.1.76, 4.99.1.4 | - | -